2011007.0 (lanl/friendlyNets): Pantothenate and CoA biosynthesis
Organism: Bacillus sp. FJAT-45037
13 reactions and 11 genes.
The model file names no subsystems; reactions are grouped by the subsystem or pathway that their identifiers have in BiGG, VMH, KEGG or MetaCyc, so a group may be only a fragment of its pathway.

1. CoA:apo-[acyl-carrier-protein] pantetheinephosphotransferase, EC 2.7.8.-, 2.7.8.7
   apo-ACP + CoA <=> Adenosine 3-5-bisphosphate + ACP  (cytosol)
   Genes: WP_100374532.1

2. ATP:pantothenate 4'-phosphotransferase, EC 2.7.1.33
   ATP + PAN => ADP + H+ + 4-phosphopantothenate  (cytosol)
   Genes: WP_100374401.1 or WP_100373515.1

3. (R)-4'-Phosphopantothenate:L-cysteine ligase, EC 6.3.2.5
   CTP + L-Cysteine + 4-phosphopantothenate => (R)-4'-Phosphopantothenoyl-L-cysteine + PPi + CMP + 2 H+  (cytosol)
   Genes: WP_100373256.1

4. N-[(R)-4'-Phosphopantothenoyl]-L-cysteine carboxy-lyase, EC 4.1.1.36
   H+ + (R)-4'-Phosphopantothenoyl-L-cysteine => CO2 + Phosphopantetheine  (cytosol)
   Genes: WP_100373256.1

5. ATP:pantetheine-4'-phosphate adenylyltransferase, EC 2.7.7.3
   Phosphopantetheine + ATP => PPi + Dephospho-CoA  (cytosol)
   Genes: WP_100373314.1

6. ATP:dephospho-CoA 3'-phosphotransferase, EC 2.7.1.24
   Dephospho-CoA + ATP => ADP + CoA + H+  (cytosol)
   Genes: WP_100373728.1

7. (R)-4'-Phosphopantothenate:L-cysteine ligase, EC 6.3.2.5, 6.3.2.51
   ATP + L-Cysteine + 4-phosphopantothenate => PPi + AMP + 2 H+ + (R)-4'-Phosphopantothenoyl-L-cysteine  (cytosol)
   Genes: WP_100373256.1

8. ATP:pantothenate 4'-phosphotransferase, EC 2.7.1.33
   N-Pantothenoylcysteine + ATP => ADP + H+ + (R)-4'-Phosphopantothenoyl-L-cysteine  (cytosol)
   Genes: WP_100374401.1

9. (R)-Pantoate:NADP+ 2-oxidoreductase, EC 1.1.1.169
   Pantoate + NADP <=> 2-Dehydropantoate + NADPH + H+  (cytosol)
   Genes: WP_100373304.1 or WP_100372798.1

10. 5,10-Methylenetetrahydrofolate:3-methyl-2-oxobutanoate hydroxymethyltransferase, EC 2.1.2.11
   H2O + 3-Methyl-2-oxobutanoate + 5-10-Methylenetetrahydrofolate <=> Tetrahydrofolate + 2-Dehydropantoate  (cytosol)
   Genes: WP_100372731.1

11. ATP:pantothenate 4'-phosphotransferase, EC 2.7.1.33, 2.7.1.34
   Pantetheine + ATP => ADP + H+ + Phosphopantetheine  (cytosol)
   Genes: WP_100373515.1 or WP_100374401.1

12. 2,3-Dihydroxy-3-methylbutanoate:NADP+ oxidoreductase (isomerizing), EC 1.1.1.86
   ALCTT + NADPH + H+ <=> NADP + 2,3-Dihydroxy-isovalerate  (cytosol)
   Genes: WP_100373676.1

13. 2,3-Dihydroxy-3-methylbutanoate hydro-lyase, EC 4.2.1.9
   2,3-Dihydroxy-isovalerate => 3-Methyl-2-oxobutanoate + H2O  (cytosol)
   Genes: WP_100373678.1